E. coli iJR904 (bioasp/meneco-pp): Arginine and proline metabolism
Organism: an organism or community that the file does not name
39 reactions.
The model file names no subsystems; reactions are grouped by the subsystem or pathway that their identifiers have in BiGG, VMH, KEGG or MetaCyc, so a group may be only a fragment of its pathway.

1. Acetylornithine deacetylase (ACODA), EC 3.5.1.14, 3.5.1.16
   N2-Acetyl-L-ornithine + H2O -> Acetate + Ornithine  (cytosol)

2. Ornithine carbamoyltransferase (OCBT), EC 2.1.3.3
   Carbamoyl phosphate + Ornithine <-> H+ + citr-L + Phosphate  (cytosol)

3. Argininosuccinate synthase (ARGSS), EC 6.3.4.5
   asp-L + ATP C10H12N5O13P3 + citr-L -> H+ + Diphosphate + N(omega)-(L-Arginino)succinate + AMP C10H12N5O7P  (cytosol)

4. Argininosuccinate lyase (ARGSL), EC 4.3.2.1
   N(omega)-(L-Arginino)succinate <-> arg-L + Fumarate  (cytosol)

5. Arginine decarboxylase (ARGDC), EC 4.1.1.19
   arg-L + H+ -> CO2 + Agmatine  (cytosol)

6. Arginine succinyltransferase (AST), EC 2.3.1.109
   arg-L + Succinyl-CoA -> N2-Succinyl-L-arginine + H+ + Coenzyme A  (cytosol)

7. Succinylarginine dihydrolase (SADH), EC 3.5.3.23
   2 H2O + 2 H+ + N2-Succinyl-L-arginine -> N2-Succinyl-L-ornithine + CO2 + 2 Ammonium  (cytosol)

8. Succinylornithine transaminase (SOTA), EC 2.6.1.81
   2-Oxoglutarate + N2-Succinyl-L-ornithine -> glu-L + N2-Succinyl-L-glutamate 5-semialdehyde  (cytosol)

9. N-acetylglutamate synthase (ACGS), EC 2.3.1.1
   Acetyl-CoA + glu-L -> H+ + N-Acetyl-L-glutamate + Coenzyme A  (cytosol)

10. Acetylglutamate kinase (ACGK), EC 2.7.2.8
   N-Acetyl-L-glutamate + ATP C10H12N5O13P3 -> ADP C10H12N5O10P2 + N-Acetyl-L-glutamyl 5-phosphate  (cytosol)

11. N-acetyl-g-glutamyl-phosphate reductase (AGPR), EC 1.2.1.38
   N-Acetyl-L-glutamate 5-semialdehyde + Nicotinamide adenine dinucleotide phosphate + Phosphate <-> H+ + Nicotinamide adenine dinucleotide phosphate - reduced + N-Acetyl-L-glutamyl 5-phosphate  (cytosol)

12. Acetylornithine transaminase (ACOTA), EC 2.6.1.11
   N2-Acetyl-L-ornithine + 2-Oxoglutarate <-> glu-L + N-Acetyl-L-glutamate 5-semialdehyde  (cytosol)

13. N-acetylornithine deacetylase (NACODA)
   N-Acetyl-L-glutamate 5-semialdehyde + H2O -> L-Glutamate 5-semialdehyde + Acetate  (cytosol)

14. L-glutamate 5-semialdehyde dehydratase (spontaneous) (G5SADs)
   L-Glutamate 5-semialdehyde -> H+ + H2O + 1-Pyrroline-5-carboxylate  (cytosol)

15. Pyrroline-5-carboxylate reductase (P5CR), EC 1.5.1.2
   1-Pyrroline-5-carboxylate + 2 H+ + Nicotinamide adenine dinucleotide phosphate - reduced -> pro-L + Nicotinamide adenine dinucleotide phosphate  (cytosol)

16. Proline dehydrogenase (PROD2), EC 1.5.-.-, 1.5.99.8
   Flavin adenine dinucleotide oxidized + pro-L -> H+ + Flavin adenine dinucleotide reduced + 1-Pyrroline-5-carboxylate  (cytosol)

17. Glutamate 5-kinase (GLU5K), EC 2.7.2.11
   ATP C10H12N5O13P3 + glu-L -> ADP C10H12N5O10P2 + L-Glutamate 5-phosphate  (cytosol)

18. Glutamate-5-semialdehyde dehydrogenase (G5SD), EC 1.2.1.41
   L-Glutamate 5-phosphate + H+ + Nicotinamide adenine dinucleotide phosphate - reduced -> L-Glutamate 5-semialdehyde + Nicotinamide adenine dinucleotide phosphate + Phosphate  (cytosol)

19. 2-keto-4-methylthiobutyrate transamination (UNK3), EC 2.6.1.5, 2.6.1.57
   2-keto-4-methylthiobutyrate + glu-L -> 2-Oxoglutarate + met-L  (cytosol)

20. 4-aminobutyrate transaminase (ABTA), EC 2.6.1.19
   4-Aminobutanoate + 2-Oxoglutarate -> glu-L + Succinic semialdehyde  (cytosol)

21. Succinate-semialdehyde dehydrogenase (NAD) (SSALx), EC 1.2.1.16, 1.2.1.24
   H2O + Nicotinamide adenine dinucleotide + Succinic semialdehyde -> Succinate + 2 H+ + Nicotinamide adenine dinucleotide - reduced  (cytosol)

22. Succinate-semialdehyde dehydrogenase (NADP) (SSALy), EC 1.2.1.16, 1.2.1.79
   H2O + Nicotinamide adenine dinucleotide phosphate + Succinic semialdehyde -> Succinate + 2 H+ + Nicotinamide adenine dinucleotide phosphate - reduced  (cytosol)

23. Putrescine Transaminase (PTRCTA), EC 2.6.1.29, 2.6.1.82
   2-Oxoglutarate + Putrescine -> glu-L + 4-Aminobutanal  (cytosol)

24. Succinylglutamic semialdehyde dehydrogenase (SGSAD), EC 1.2.1.71
   H2O + Nicotinamide adenine dinucleotide + N2-Succinyl-L-glutamate 5-semialdehyde -> 2 H+ + N2-Succinyl-L-glutamate + Nicotinamide adenine dinucleotide - reduced  (cytosol)

25. Succinylglutamate desuccinylase (SGDS), EC 3.5.1.96
   H2O + N2-Succinyl-L-glutamate -> Succinate + glu-L  (cytosol)

26. Ornithine Decarboxylase (ORNDC), EC 4.1.1.17
   H+ + Ornithine -> Putrescine + CO2  (cytosol)

27. Spermidine synthase (SPMS), EC 2.5.1.16
   S-Adenosylmethioninamine + Putrescine -> H+ + 5-Methylthioadenosine + Spermidine  (cytosol)

28. Methylthioadenosine nucleosidase (MTAN), EC 3.2.2.16, 3.2.2.9
   5-Methylthioadenosine + H2O -> Adenine + 5-Methylthio-D-ribose  (cytosol)

29. 5-methylthioribose kinase (MTRK), EC 2.7.1.100
   5-Methylthio-D-ribose + ATP C10H12N5O13P3 -> ADP C10H12N5O10P2 + H+ + 5-Methylthio-5-deoxy-D-ribose 1-phosphate  (cytosol)

30. 5-methylthioribose-1-phosphate isomerase (MTRI), EC 5.3.1.23
   5-Methylthio-5-deoxy-D-ribose 1-phosphate <-> 5-Methylthio-5-deoxy-D-ribulose 1-phosphate  (cytosol)

31. 5-Methylthio-5-deoxy-D-ribulose 1-phosphate dehydratase (MDRPD), EC 4.2.1.109
   5-Methylthio-5-deoxy-D-ribulose 1-phosphate -> H2O + 2,3-diketo-5-methylthio-1-phosphopentane  (cytosol)

32. 2,3-diketo-5-methylthio-1-phosphopentane degradation reaction (DKMPPD)
   2,3-diketo-5-methylthio-1-phosphopentane + H2O + O2 -> 2 H+ + 2-keto-4-methylthiobutyrate + Phosphate + Formate  (cytosol)

33. 2,3-diketo-5-methylthio-1-phosphopentane degradation reaction (DKMPPD3)
   2,3-diketo-5-methylthio-1-phosphopentane + 3 H2O + 2 Nicotinamide adenine dinucleotide -> 4 H+ + 2-keto-4-methylthiobutyrate + Phosphate + Formate + 2 Nicotinamide adenine dinucleotide - reduced  (cytosol)

34. Spermidine acetyltransferase (SPMDAT1), EC 2.3.1.57
   Acetyl-CoA + Spermidine -> H+ + N1-Acetylspermidine + Coenzyme A  (cytosol)

35. Adenosylmethionine decarboxylase (ADMDC), EC 4.1.1.50
   S-Adenosyl-L-methionine + H+ -> CO2 + S-Adenosylmethioninamine  (cytosol)

36. Aminopeptidase (pro-gly) (AMPTASEPG)
   H2O + L-Prolinylglycine -> pro-L + Glycine  (cytosol)

37. Arginine decarboxylase (ARGDCpp), EC 4.1.1.19
   arg-L + H+ -> Agmatine + CO2  (periplasm)

38. Carbamoyl-phosphate synthase (glutamine-hydrolysing) (CBPS), EC 6.3.5.5
   2 ATP C10H12N5O13P3 + gln-L + H2O + Bicarbonate -> 2 ADP C10H12N5O10P2 + 2 H+ + glu-L + Carbamoyl phosphate + Phosphate  (cytosol)

39. Glutathionylspermidine amidase (GSPMDA), EC 3.5.1.-, 3.5.1.78
   Glutathionylspermidine + H2O -> Reduced glutathione + Spermidine  (cytosol)